AGORA 1.03 Ruminococcus callidus ATCC 2776001: Fructose and mannose metabolism
Organism: Ruminococcus callidus ATCC 2776001
12 reactions and 14 genes.

1. D-Fructose 1-Phosphate D-Glyceraldehyde-3-Phosphate-Lyase (FBA2), EC 4.1.2.13
   D-Fructose 1-phosphate <-> Dihydroxyacetone phosphate + D-Glyceraldehyde  (cytosol)
   Genes: g.215865.CDS.2283

2. L-fuculose 1-phosphate aldolase (FCLPA), EC 4.1.2.17
   L-Fuculose 1-phosphate <-> Dihydroxyacetone phosphate + (S)-lactaldehyde  (cytosol)
   Genes: g.215865.CDS.528

3. Triokinase (TRIOK), EC 2.7.1.28
   ATP + D-Glyceraldehyde -> ADP + Glyceraldehyde 3-phosphate + H+  (cytosol)
   Genes: g.215865.CDS.435

4. L-fucose isomerase (FCI), EC 5.3.1.3
   L-fucose <-> L-fuculose  (cytosol)
   Genes: g.215865.CDS.692

5. Fucokinase (FK), EC 2.7.1.52
   ATP + L-fucose -> ADP + L-Fucose 1-phosphate + H+  (cytosol)
   Genes: g.215865.CDS.2168

6. Mannose-1-Phosphate Guanylyltransferase (GDP) (MAN1PT2), EC 2.7.7.22
   GDP + H+ + D-Mannose 1-phosphate -> GDP-alpha-D-mannose(2-) + phosphate  (cytosol)
   Genes: g.215865.CDS.7 or g.215865.CDS.7

7. GDP-D-Mannose Dehydratase (GMAND), EC 4.2.1.47
   GDP-alpha-D-mannose(2-) -> GDP-4-dehydro-6-deoxy-alpha-D-mannose(2-) + H2O  (cytosol)
   Genes: g.215865.CDS.1784

8. Phosphomannomutase (PMANM), EC 5.4.2.8
   D-Mannose 1-phosphate <-> D-Mannose 6-phosphate  (cytosol)
   Genes: g.215865.CDS.1967

9. Mannose-6-Phosphate Isomerase (MAN6PI), EC 5.3.1.8
   D-Mannose 6-phosphate <-> D-Fructose 6-phosphate  (cytosol)
   Genes: g.215865.CDS.2648

10. rhamnulokinase (RMK), EC 2.7.1.5
   ATP + L-Rhamnulose -> ADP + H+ + L-Rhamnulose 1-phosphate  (cytosol)
   Genes: g.215865.CDS.779

11. xylose isomerase (XYLI2), EC 5.3.1.5
   D-glucose <-> D-Fructose  (cytosol)
   Genes: g.215865.CDS.1270 or g.215865.CDS.2665

12. Hexokinase (D-Fructose:ATP) (HEX7), EC 2.7.1.1, 2.7.1.4
   ATP + D-Fructose -> ADP + D-Fructose 6-phosphate + H+  (cytosol)
   Genes: g.215865.CDS.2934 or g.215865.CDS.2358